metacyc:L-lysine biosynthesis III in Escherichia coli K-12
Subsystem of Escherichia coli str. K-12 substr. MG1655 (brsynth/rpExtractSink), a genome-scale metabolic model of Escherichia coli K-12. It holds 3 reactions and 5 genes.
The model file names no subsystems; reactions are grouped by the subsystem or pathway that their identifiers have in BiGG, VMH, KEGG or MetaCyc, so a group may be only a fragment of its pathway.

reaction | equation | compartment | EC | gene rule | PMID
R1F73F81 | 4-phospho-L-aspartate + ADP <=> ATP + L-aspartate | cytoplasm | 2.7.2.4 | AK1H_ECOLI or AK2H_ECOLI or AK3_ECOLI | -
RBA7B9632 | H(+) + 4-phospho-L-aspartate + NADPH <=> L-aspartate 4-semialdehyde + NADP(+) + phosphate | cytoplasm | 1.2.1.11 | DHAS_ECOLI | -
RF617B30E | H(+) + meso-2,6-diaminopimelate => CO2 + L-lysine | cytoplasm | 4.1.1.20 | DCDA_ECOLI | -